L_lactis_3A (DriesClose/Validation-PaRMMoSaHN): kojibiose degradation
Organism: an organism or community that the file does not name
4 reactions and 3 genes.

1. 2-alpha-D-glucosyl-D-glucose:phosphate beta-D-glucosyltransferase (rxn05025_c0), EC 2.4.1.230
   Phosphate + 2-alpha-D-Glucosyl-D-glucose => D-Glucose + beta-D-Glucose 1-phosphate  (cytosol)
   Genes: EABAIN_02355 or EABAIN_09045
   KEGG R07264; MetaNetX MNXR110947

2. beta-D-Glucose 1-phosphate 1,6-phosphomutase (rxn01967_c0), EC 5.4.2.6
   beta-D-Glucose 1-phosphate <=> beta-D-Glucose 6-phosphate  (cytosol)
   Genes: EABAIN_02360
   KEGG R02728; MetaNetX MNXR102549

3. 2-alpha-D-glucosyl-D-glucose:phosphate beta-D-glucosyltransferase (rxn15664_c0), EC 2.4.1.230
   Phosphate + 2-alpha-D-Glucosyl-D-glucose => beta-D-Glucose + beta-D-Glucose 1-phosphate  (cytosol)
   Genes: EABAIN_02355 or EABAIN_09045

4. 2-alpha-D-glucosyl-D-glucose:phosphate beta-D-glucosyltransferase (rxn15665_c0), EC 2.4.1.230
   Phosphate + 2-alpha-D-Glucosyl-D-glucose => beta-D-Glucose 1-phosphate + ALPHA-D-GLUCOSE  (cytosol)
   Genes: EABAIN_02355 or EABAIN_09045

Genes: EABAIN_02360, EABAIN_02355, EABAIN_09045